Mannheimia succiniciproducens MBEL55E SEED model (ModelSEED/ProjectNotebooks), a genome-scale metabolic model of [Mannheimia] succiniciproducens MBEL55E: subsystems with one or two reactions

Inositol catabolism
- H2O + Inositol 4-phosphate -> Phosphate + H+ + L-Inositol in the cytosol. myo-Inositol 4-phosphate phosphahydrolase (EC 3.1.3.25), encoded by peg.1623.
- H2O + Inositol 3-phosphate -> Phosphate + H+ + L-Inositol in the cytosol. 1D-myo-Inositol 3-phosphate phosphahydrolase (EC 3.1.3.25), encoded by peg.1623.

Ribitol, Xylitol, Arabitol, Mannitol and Sorbitol utilization
- ATP + D-Lyxulose <-> ADP + D-Xylulose5-phosphate in the cytosol. ATP:D-xylulose 5-phosphotransferase (EC 2.7.1.17), encoded by peg.1513 or peg.2230.

Protocatechuate branch of beta-ketoadipate pathway
- H+ + 4-Carboxymuconolactone -> CO2 + 3-oxoadipate-enol-lactone in the cytosol. 4-Carboxymuconolactone carboxy-lyase (EC 4.1.1.44), encoded by peg.1337 or peg.172.

Pyruvate Alanine Serine Interconversions
- L-Serine -> NH3 + Pyruvate in the cytosol. L-serine ammonia-lyase (EC 4.3.1.17), encoded by peg.1231.

Alanine biosynthesis
- 2-Oxoglutarate + L-Valine <-> L-Glutamate + 3-Methyl-2-oxobutanoate in the cytosol. L-Valine:2-oxoglutarate aminotransferase (EC 2.6.1.6), encoded by peg.840.
- L-Alanine <-> D-Alanine in the cytosol. L-Alanine racemase (EC 5.1.1.1), encoded by peg.1110.

n-Phenylalkanoic acid degradation
- ATP + CoA + H+ + Palmitate -> PPi + AMP + Palmitoyl-CoA in the cytosol. Palmitate:CoA ligase (AMP-forming) (EC 6.2.1.3), encoded by peg.1274 or peg.2133.

Isoleucine degradation
- 2-Oxoglutarate + L-Isoleucine <-> L-Glutamate + 3MOP in the cytosol. L-Isoleucine:2-oxoglutarate aminotransferase (EC 2.6.1.42), encoded by peg.840.

Dihydroxyacetone kinases
- Phosphoenolpyruvate + Glycerone <-> Pyruvate + Glycerone-phosphate in the cytosol. Phosphoenolpyruvate:glycerone phosphotransferase (EC 2.7.1.121), encoded by peg.1510 and peg.1511 and peg.1512.

Sucrose Metabolism
- ATP + Glucose-1-phosphate <-> PPi + ADPglucose in the cytosol. ATP:alpha-D-glucose-1-phosphate adenyltransferase (EC 2.7.7.27), encoded by peg.1056.

Methicillin resistance in Staphylococci
- ATP + meso-2,6-Diaminopimelate + UDP-N-acetylmuramoyl-L-alanyl-D-glutamate -> ADP + Phosphate + H+ + UDP-N-acetylmuramoyl-L-alanyl-D-gamma-glutamyl-meso-2-6-diaminopimelate in the cytosol. UDP-N-acetylmuramoyl-L-alanyl-D-glutamate:meso-2,6- (EC 6.3.2.13), encoded by peg.1567.

D-ribose utilization
- ATP + D-Ribose <-> ADP + ribose-5-phosphate in the cytosol. ATP:D-ribose 5-phosphotransferase (EC 2.7.1.15), encoded by peg.189 or peg.270.
- ribose-5-phosphate <-> D-Ribulose5-phosphate in the cytosol. D-Ribose-5-phosphate ketol-isomerase (EC 5.3.1.6), encoded by peg.1636 or peg.364.

Xylose utilization
- Xylose <-> D-Lyxulose in the cytosol. D-Xylose ketol-isomerase (EC 5.3.1.5), encoded by peg.2231.

Carotenoids
- Isopentenyldiphosphate + DMAPP -> PPi + Geranyldiphosphate in the cytosol. Dimethylallyl-diphosphate:isopentenyl-diphosphate (EC 2.5.1.1), encoded by peg.997.
- Isopentenyldiphosphate + Geranyldiphosphate -> PPi + Farnesyldiphosphate in the cytosol. Geranyl-diphosphate:isopentenyl-diphosphate geranyltrans-transferase (EC 2.5.1.1), encoded by peg.997.

Fermentations: Lactate
- NAD + D-Lactate <-> NADH + Pyruvate + H+ in the cytosol. (R)-Lactate:NAD+ oxidoreductase (EC 1.1.1.28), encoded by peg.1959.

Mannitol Utilization
- NAD + D-mannitol-1-phosphate <-> NADH + H+ + D-fructose-6-phosphate in the cytosol. D-Mannitol-1-phosphate:NAD+ 5-oxidoreductase (EC 1.1.1.17), encoded by peg.390.

Lysine degradation
- L-Lysine <-> L-beta-Lysine in the cytosol. L-Lysine 2,3-aminomutase (EC 5.4.3.2), encoded by peg.481.

D-Tagatose and Galactitol Utilization
- ATP + D-Tagatose 6-phosphate <-> ADP + D-Tagatose 1,6-biphosphate in the cytosol. ATP:D-tagatose-6-phosphate 1-phosphotransferase (EC 2.7.1.11), encoded by peg.2052 or peg.359.

Biotin biosynthesis
- ATP + CO2 + 7-8-Diaminononanoate -> ADP + Phosphate + 3 H+ + Dethiobiotin in the cytosol. 7,8-Diaminononanoate:carbon-dioxide cyclo-ligase (EC 6.3.3.3), encoded by peg.944.
- PPi + Biotinyl-5-AMP -> ATP + H+ + BIOT in the cytosol. Biotin:CoA ligase (AMP-forming) (EC 6.2.1.11), encoded by peg.732.

One-carbon metabolism by tetrahydropterines
- H2O + 10-Formyltetrahydrofolate -> Formate + H+ + Tetrahydrofolate in the cytosol. 10-Formyltetrahydrofolate amidohydrolase (EC 3.5.1.10), encoded by peg.1242.
- ATP + 5-Formyltetrahydrofolate -> ADP + Phosphate + 5-10-Methenyltetrahydrofolate in the cytosol. 5-Formyltetrahydrofolate cyclo-ligase (ADP-forming) (EC 6.3.3.2), encoded by peg.451.

Fructose utilization
- ATP + D-fructose-1-phosphate <-> ADP + D-fructose-1,6-bisphosphate in the cytosol. ATP:D-fructose-1-phosphate 6-phosphotransferase (EC 2.7.1.56), encoded by peg.2052.

Mannose Metabolism
- D-mannose-6-phosphate <-> D-fructose-6-phosphate in the cytosol. D-Mannose-6-phosphate ketol-isomerase (EC 5.3.1.8), encoded by peg.578.
- D-mannose-6-phosphate <-> D-Mannose1-phosphate in the cytosol. D-Mannose 6-phosphate 1,6-phosphomutase (EC 5.4.2.8), encoded by peg.332.

Threonine anaerobic catabolism gene cluster
- ATP + H+ + Propionate <-> ADP + Propionyl phosphate in the cytosol. ATP:acetate phosphotransferase (EC 2.7.2.1), encoded by peg.938.
- CoA + 2-Oxobutyrate <-> Formate + Propionyl-CoA in the cytosol. Acetyl-CoA:formate C-acetyltransferase (EC 2.3.1.54), encoded by peg.381.

Arginine and Ornithine Degradation
- 2-Oxoglutarate + N2-Succinyl-L-ornithine <-> L-Glutamate + N-Succinyl-L-glutamate 5-semialdehyde in the cytosol. N2-succinyl-L-ornithine:2-oxoglutarate 5-aminotransferase (EC 2.6.1.81), encoded by peg.738.

N-linked Glycosylation in Bacteria
- UDP-glucose <-> UDP-galactose in the cytosol. UDPglucose 4-epimerase (EC 5.1.3.2), encoded by peg.753.

L-Arabinose utilization
- L-Arabinose <-> L-Ribulose in the cytosol. L-Arabinose ketol-isomerase (EC 5.3.1.4), encoded by peg.56.
- ATP + L-Ribulose <-> ADP + L-ribulose-5-phosphate in the cytosol. ATP:L-ribulose 5-phosphotransferase (EC 2.7.1.16), encoded by peg.57.

Teichoic and lipoteichoic acids biosynthesis
- CTP + Glycerol-3-phosphate <-> PPi + CDPglycerol in the cytosol. CTP:sn-glycerol-3-phosphate cytidylyltransferase (EC 2.7.7.39), encoded by peg.619.

Maltose and Maltodextrin Utilization
- H2O + Maltose <-> 2 D-Glucose in the cytosol. alpha-D-Glucoside glucohydrolase (EC 3.2.1.20), encoded by peg.510.

L-fucose utilization
- NAD + 1,2-Propanediol <-> NADH + H+ + L-Lactaldehyde in the cytosol. Propane-1,2-diol:NAD+ oxidoreductase (EC 1.1.1.77), encoded by peg.2185.

Di-Inositol-Phosphate biosynthesis
- H2O + Inositol 1-phosphate -> Phosphate + H+ + L-Inositol in the cytosol. myo-Inositol 1-phosphate phosphahydrolase (EC 3.1.3.25), encoded by peg.1623.

Polyamine Metabolism
- H2O + 5-Methylthioadenosine <-> Adenine + 5-Methylthio-D-ribose in the cytosol. Methylthioadenosine methylthioribohydrolase (EC 3.2.2.9), encoded by peg.1444.

Fructooligosaccharides(FOS) and Raffinose Utilization
- H2O + Melibiose <-> D-Glucose + Galactose in the cytosol. alpha-D-Glucoside glucohydrolase (EC 3.2.1.20), encoded by peg.1150.

Leucine Degradation and HMG-CoA Metabolism
- 2-Oxoglutarate + L-Leucine <-> L-Glutamate + 4MOP in the cytosol. L-Leucine:2-oxoglutarate aminotransferase (EC 2.6.1.6), encoded by peg.840.

Butanol Biosynthesis
- Acetyl-CoA + Formate <-> CoA + Pyruvate in the cytosol. Acetyl-CoA:formate C-acetyltransferase (EC 2.3.1.54), encoded by peg.381.

Glycine cleavage system
- NAD + Dihydrolipolprotein <-> NADH + H+ + Lipoylprotein in the cytosol. dihydrolipoylprotein:NAD+ oxidoreductase (EC 1.8.1.4), encoded by peg.1253.

Glutathione synthesis
- ATP + L-Glutamate + L-Cysteine -> ADP + Phosphate + H+ + gamma-Glutamylcysteine in the cytosol. L-Glutamate:L-cysteine gamma-ligase (ADP-forming) (EC 6.3.2.2), encoded by peg.1578.
- ATP + Glycine + gamma-Glutamylcysteine -> ADP + Phosphate + GSH + H+ in the cytosol. gamma-L-Glutamyl-L-cysteine:glycine ligase (ADP-forming) (EC 6.3.2.3), encoded by peg.1578.

Trehalose Uptake and Utilization
- H2O + Trehalose 6-phosphate <-> D-Glucose + D-glucose-6-phosphate in the cytosol. alpha,alpha-Trehalose-6-phosphate phosphoglucohydrolase (EC 3.2.1.93), encoded by peg.1158.

Chitin and N-acetylglucosamine utilization
- H2O + N-Acetyl-D-glucosamine 6-phosphate <-> Acetate + D-Glucosamine phosphate in the cytosol. N-Acetyl-D-glucosamine-6-phosphate amidohydrolase (EC 3.5.1.25), encoded by peg.2077.

Hexitol degradation
- ATP + D-fructose-6-phosphate <-> ADP + D-fructose-1,6-bisphosphate in the cytosol. ATP:D-fructose-6-phosphate 1-phosphotransferase (EC 2.7.1.11), encoded by peg.359.

Calvin-Benson cycle
- Sedoheptulose 1,7-bisphosphate <-> Glycerone-phosphate + D-Erythrose4-phosphate in the cytosol. Sedoheptulose 1,7-bisphosphate D-glyceraldehyde-3-phosphate-lyase (EC 4.1.2.13), encoded by peg.234.

Serine-glyoxylate cycle
- H2O + 5-10-Methenyltetrahydrofolate <-> H+ + 10-Formyltetrahydrofolate in the cytosol. 5,10-Methenyltetrahydrofolate 5-hydrolase(decyclizing) (EC 3.5.4.9), encoded by peg.1739 and peg.1740.

Propanediol utilization
- Phosphate + H+ + Propionyl-CoA <-> CoA + Propionyl phosphate in the cytosol. acetyl-CoA:phosphate acetyltransferase (EC 2.3.1.8), encoded by peg.937.

Formate dehydrogenase
- NAD + Formate -> NADH + CO2 in the cytosol. Formate:NAD+ oxidoreductase (EC 1.2.1.2), encoded by (peg.2242 and peg.834 and peg.837) or (peg.966 and peg.967).

Entner-Doudoroff Pathway
- H2O + Gluconolactone <-> H+ + GLCN in the cytosol. D-Glucono-1,5-lactone lactonohydrolase (EC 3.1.1.17), encoded by peg.644.
- H2O + 6-phospho-D-glucono-1-5-lactone <-> H+ + 6-Phospho-D-gluconate in the cytosol. 6-Phospho-D-glucono-1,5-lactone lactonohydrolase (EC 3.1.1.31), encoded by peg.15.

tRNA processing
- Uracil + ribose-5-phosphate <-> H2O + Pseudouridine 5'-phosphate in the cytosol. Uracil hydro-lyase (adding D-ribose 5-phosphate) (EC 4.2.1.70), encoded by (peg.1100 and peg.1526 and peg.221 and peg.372 and peg.975) or (peg.1105 and peg.1353) or (peg.1526 and peg.1710 and peg.221 and peg.372 and peg.975).

dTDP-rhamnose synthesis
- dTDPglucose -> H2O + dTDP-4-oxo-6-deoxy-D-glucose in the cytosol. dTDPglucose 4,6-hydro-lyase (EC 4.2.1.46), encoded by peg.1498.

Glu-tRNA(Gln) transamidation
- ATP + L-Glutamate + H+ + tRNA-Glu -> PPi + AMP + L-Glutamyl-tRNA-Glu in the cytosol. L-Glutamate:tRNA(Glu) ligase (AMP-forming) (EC 6.1.1.17), encoded by peg.465.

Glyoxylate bypass
- 4-Hydroxy-2-oxoglutarate <-> Pyruvate + Glyoxalate in the cytosol. 4-Hydroxy-2-oxoglutarate glyoxylate-lyase (EC 4.1.3.16), encoded by peg.517 or peg.537.

Chorismate Synthesis
- Chorismate -> Prephenate in the cytosol. Chorismate pyruvatemutase (EC 5.4.99.5), encoded by peg.1037 or peg.1553.

tRNA modification Archaea Henri
- H2O + GTP -> Formate + H+ + 7,8-Dihydroneopterin 3'-triphosphate in the cytosol. GTP 7,8-8,9-dihydrolase (EC 3.5.4.16), encoded by peg.981.

Aromatic amino acid degradation
- 2,4-Dihydroxyhept-2-enedioate -> Pyruvate + 4-Oxobutanoate in the cytosol. rxn01203 (EC 4.1.2.-), encoded by peg.1982.